One subsystem of Path2Models BMID000000140423, a genome-scale metabolic model of Pseudomonas putida (strain GB-1): 3 reactions and 9 genes.
The model assigns no subsystems; reactions are grouped by the KEGG pathway of their KEGG reaction, so a group may be only a fragment of its pathway. Arrows are two-way because the pipeline did not curate directions.

reaction | equation | compartment | EC | gene rule | PMID
Aldehyde:NAD+ oxidoreductase | H2O + perillyl aldehyde + NAD(+) ⇌ 2 H(+) + NADH(2-) + perillate | intracellular | 1.2.1.3 | PputGB1_0590 or PputGB1_2186 or PputGB1_3123 or PputGB1_5310 | -
trans-2-Methyl-5-isopropylhexa-2,5-dienoyl-CoA hydro-lyase | 3-Hydroxy-2,6-dimethyl-5-methylene-heptanoyl-CoA ⇌ trans-2-Methyl-5-isopropylhexa-2,5-dienoyl-CoA + H2O | intracellular | 4.2.1.17 | PputGB1_1423 or PputGB1_1676 or PputGB1_1843 or PputGB1_2612 or PputGB1_3629 | -
cis-2-Methyl-5-isopropylhexa-2,5-dienoyl-CoA hydro-lyase | 3-Hydroxy-2,6-dimethyl-5-methylene-heptanoyl-CoA ⇌ cis-2-Methyl-5-isopropylhexa-2,5-dienoyl-CoA + H2O | intracellular | 4.2.1.17 | PputGB1_1423 or PputGB1_1676 or PputGB1_1843 or PputGB1_2612 or PputGB1_3629 | -

Genes: PputGB1_0590, PputGB1_2186, PputGB1_3123, PputGB1_5310, PputGB1_1423, PputGB1_1676, PputGB1_1843, PputGB1_2612, PputGB1_3629

Subsystem: Limonene and pinene degradation